Cardiolipin Biosynthesis CL(i-14:0/22:0/22:0/i-22:0) (PW345540)

Organism: Mus musculus
Category: Metabolic
Propagated by homology from PW255144

Description:
Cardiolipin (CL) is an important component of the inner mitochondrial membrane where it constitutes about 20% of the total lipid composition. It is essential for the optimal function of numerous enzymes that are involved in mitochondrial energy metabolism (Wikipedia). Cardiolipin biosynthesis occurs mainly in the mitochondria, but there also exists an alternative synthesis route for CDP-diacylglycerol that takes place in the endoplasmic reticulum. This second route may supplement this pathway. All membrane-localized enzymes are coloured dark green in the image. First, dihydroxyacetone phosphate (or glycerone phosphate) from glycolysis is used by the cytosolic enzyme glycerol-3-phosphate dehydrogenase [NAD(+)] to synthesize sn-glycerol 3-phosphate. Second, the mitochondrial outer membrane enzyme glycerol-3-phosphate acyltransferase esterifies an acyl-group to the sn-1 position of sn-glycerol 3-phosphate to form 1-acyl-sn-glycerol 3-phosphate (lysophosphatidic acid or LPA). Third, the enzyme 1-acyl-sn-glycerol-3-phosphate acyltransferase converts LPA into phosphatidic acid (PA or 1,2-diacyl-sn-glycerol 3-phosphate) by esterifying an acyl-group to the sn-2 position of the glycerol backbone. PA is then transferred to the inner mitochondrial membrane to continue cardiolipin synthesis. Fourth, magnesium-dependent phosphatidate cytidylyltransferase catalyzes the conversion of PA into CDP-diacylglycerol. Fifth, CDP-diacylglycerol--glycerol-3-phosphate 3-phosphatidyltransferase synthesizes phosphatidylglycerophosphate (PGP). Sixth, phosphatidylglycerophosphatase and protein-tyrosine phosphatase dephosphorylates PGP to form phosphatidylglycerol (PG). Last, cardiolipin synthase catalyzes the synthesis of cardiolipin by transferring a phosphatidyl group from a second CDP-diacylglycerol to PG. It requires a divalent metal cation cofactor.

Reactions among these elements:
1. Dihydroxyacetone phosphate + NADH => Glycerol 3-phosphate + NAD; enzyme: Glycerol-3-phosphate dehydrogenase [NAD(+)], cytoplasmic (Gpd1)
2. Isotetradecanoyl-CoA + Glycerol 3-phosphate => Coenzyme A + LysoPA(i-14:0/0:0); enzyme: Glycerol-3-phosphate acyltransferase

Proteins:
Glycerol-3-phosphate dehydrogenase [NAD(+)], cytoplasmic (Gpd1, P13707); Glycerol-3-phosphate dehydrogenase [NAD(+)], cytoplasmic (Gpd1, Q5DTS5); 1-Acyl-sn-glycerol-3-phosphate acyltransferase epsilon (Agpat5, Q9D1E8); 1-acyl-sn-glycerol-3-phosphate acyltransferase epsilon (Agpat5, Q8CGN6); Phosphatidate cytidylyltransferase 2 (Cds2, Q99L43); Phosphatidate cytidylyltransferase 2 (Cds2, Q6NSU1); CDP-diacylglycerol--glycerol-3-phosphate 3-phosphatidyltransferase, mitochondrial (Pgs1, Q8BHF7); CDP-diacylglycerol--glycerol-3-phosphate 3-phosphatidyltransferase, mitochondrial (Pgs1, Q8R4R7); Phosphatidylglycerophosphatase and protein-tyrosine phosphatase 1 (Ptpmt1, Q66GT5); Phosphatidylglycerophosphatase and protein-tyrosine phosphatase 1 (Ptpmt1, Q9D622); Glycerol-3-phosphate acyltransferase; Cardiolipin synthase

Genes in the diagram:
Gpam, Crls1

Metabolites:
Coenzyme A; Cytidine monophosphate; Cytidine triphosphate; Dihydroxyacetone phosphate; Docosanoyl-CoA; Glycerol 3-phosphate; Hydrogen Ion; Isotetradecanoyl-CoA; LysoPA(i-14:0/0:0); NAD; NADH; PG(16:0/16:0); Phosphate; Pyrophosphate; Water